One subsystem of AGORA2 Staphylococcus aureus M0312, a genome-scale metabolic model of Staphylococcus aureus M0312, version 2.01: 67 reactions and 32 genes.

- 2,3-cyclic UMP(1-) + H2O → 3-UMP(2-) + H+ in the cytosol. 2,3-Cyclic UMP 3-nucleotidohydrolase (EC 3.1.4.16), encoded by B961_RS16475 or B961_RS05860.
- 2,3-Cyclic CMP + H2O → 3-cmp + H+ in the cytosol. 2,3-Cyclic CMP 3-nucleotidohydrolase (EC 3.1.4.16), encoded by B961_RS16475 or B961_RS05860.
- 2,3-Cyclic AMP + H2O → 3-AMP(2-) + H+ in the cytosol. 2,3-Cyclic AMP 3-nucleotidohydrolase (EC 3.1.4.16), encoded by B961_RS16475 or B961_RS05860.
- 2,3-Cyclic GMP + H2O → 3-GMP + H+ in the cytosol. 2,3-Cyclic GMP 3-nucleotidohydrolase (EC 3.1.4.16), encoded by B961_RS05860 or B961_RS16475.
- AMP + ATP ⇌ 2 ADP in the cytosol. Adenylate Kinase (EC 2.7.4.3), encoded by 1224928.3.1815_17.peg.
- AMP + triphosphate(5-) ⇌ ADP + Diphosphate in the cytosol. adenylate kinase (Inorganic triphosphate) (EC 2.7.4.3), encoded by B961_RS13185.
- AMP + GTP ⇌ ADP + GDP in the cytosol. Adentylate Kinase (GTP) (EC 2.7.4.10, 2.7.4.4), encoded by 1224928.3.1815_17.peg.
- ATP → 3,5-cyclic AMP(1-) + Diphosphate in the cytosol. Adenylate Cyclase (EC 4.6.1.1), encoded by B961_RS05760 or B961_RS05760.
- ADPribose + H2O → AMP + 2 H+ + alpha-D-Ribose 5-phosphate in the cytosol. ADPribose Diphosphatase (EC 3.6.1.13), encoded by B961_RS09105.
- H2O + adenosine 3,5-bismonophosphate(4-) → AMP + phosphate in the cytosol. 3, 5-Bisphosphate Nucleotidase (EC 3.1.3.7, 3.1.3.97), no gene assigned.
- ATP + Cytidine → ADP + CMP + H+ in the cytosol. ATPcytidine 5-Phosphotransferase (EC 2.7.1.213, 2.7.1.48), encoded by B961_RS09665.
- Cytidine + GTP → CMP + GDP + H+ in the cytosol. cytidine kinase (GTP) (EC 2.7.1.213, 2.7.1.48), encoded by B961_RS09665.
- ATP + CMP ⇌ ADP + CDP in the cytosol. Cytidylate Kinase (CMP) (EC 2.7.4.14, 2.7.4.25), encoded by B961_RS08700.
- AMP + CTP ⇌ ADP + CDP in the cytosol. adenylate kinase (CTP), encoded by 1224928.3.1815_17.peg.
- ATP + CDP ⇌ ADP + CTP in the cytosol. Nucleoside-Diphosphate Kinase (ATP:CDP) (EC 2.7.4.6), encoded by B961_RS08640.
- CTP + Reduced thioredoxin → dCTP + H2O + Oxidized thioredoxin in the cytosol. ribonucleoside-triphosphate reductase (CTP) (EC 1.17.4.2), encoded by B961_RS15325.
- AMP + dCTP ⇌ ADP + dCDP in the cytosol. adenylate kinase (dCTP), encoded by 1224928.3.1815_17.peg.
- ATP + dCMP ⇌ ADP + dCDP in the cytosol. Cytidylate Kinase (dCMP) (EC 2.7.4.13, 2.7.4.14, 2.7.4.25), encoded by B961_RS08700.
- ATP + dCDP ⇌ ADP + dCTP in the cytosol. Nucleoside-Diphosphate Kinase (ATP:dCDP) (EC 2.7.4.6), encoded by B961_RS08640.
- CDP + Reduced thioredoxin → dCDP + H2O + Oxidized thioredoxin in the cytosol. Ribonucleoside-Diphosphate Reductase (CDP) (EC 1.17.4.1), encoded by B961_RS04720 and B961_RS04730 and B961_RS04725.
- ATP + Deoxyuridine → ADP + dUMP + H+ in the cytosol. Deoxyuridine Kinase (ATP:Deoxyuridine) (EC 2.7.1.145, 2.7.1.21), encoded by B961_RS12550.
- dUMP + 5,10-Methylenetetrahydrofolate → 7,8-Dihydrofolate + dTMP in the cytosol. Thymidylate Synthase (EC 2.1.1.45), encoded by 1224928.3.2781_20.peg or 1224928.3.965_20.peg.
- ATP + dTMP → ADP + dTDP in the cytosol. DTMP Kinase (EC 2.7.4.12, 2.7.4.13, 2.7.4.9), encoded by B961_RS03300.
- AMP + dTTP ⇌ ADP + dTDP in the cytosol. adenylate kinase (dTTP), encoded by 1224928.3.1815_17.peg.
- ATP + dTDP ⇌ ADP + dTTP in the cytosol. Nucleoside-Diphosphate Kinase (ATP:dTDP) (EC 2.7.4.6), encoded by B961_RS08640.
- Deoxyuridine + phosphate ⇌ 2-Deoxy-D-ribose 1-phosphate + uracil in the cytosol. Deoxyuridine Phosphorylase (EC 2.4.2.1, 2.4.2.2, 2.4.2.3, 2.4.2.4), encoded by (B961_RS16430 or B961_RS12655) or B961_RS12640.
- H2O + Inosine → Hypoxanthine + D-ribose in the cytosol. Inosine hydrolase (EC 3.2.2.8), encoded by B961_RS16960.
- ATP + GDP ⇌ ADP + GTP in the cytosol. Nucleoside-Diphosphate Kinase (ATP:GDP) (EC 2.7.4.6), encoded by B961_RS08640.
- ATP + UDP ⇌ ADP + UTP in the cytosol. Nucleoside-Diphosphate Kinase (ATP:UDP) (EC 2.7.4.6), encoded by 1224928.3.1005_16.peg.
- ATP + Ammonium + UTP → ADP + CTP + 2 H+ + phosphate in the cytosol. CTP Synthase (NH3) (EC 6.3.4.2), encoded by B961_RS12590.
- Cytidine + UTP → CMP + H+ + UDP in the cytosol. UTPcytidine 5-phosphotransferase (EC 2.7.1.48), encoded by B961_RS09665.
- Reduced thioredoxin + UTP → dUTP + H2O + Oxidized thioredoxin in the cytosol. ribonucleoside-triphosphate reductase (UTP) (EC 1.17.4.2), encoded by B961_RS15325.
- AMP + dUTP ⇌ ADP + dUDP in the cytosol. adenylate kinase (dUTP), encoded by 1224928.3.1815_17.peg.
- ATP + dUDP ⇌ ADP + dUTP in the cytosol. Nucleoside-Diphosphate Kinase (ATP:dUDP) (EC 2.7.4.6), encoded by B961_RS08640.
- AMP + UTP ⇌ ADP + UDP in the cytosol. Uridine triphosphate:AMP phosphotransferase (EC 2.7.4.10), encoded by 1224928.3.1815_17.peg.
- AMP + H2O → Adenosine + phosphate in the cytosol. 5-Nucleotidase (AMP) (EC 3.1.3.5), encoded by B961_RS19135 or B961_RS15975.
- Adenosine + phosphate ⇌ Adenine + alpha-D-Ribose 1-phosphate in the cytosol. Purine-Nucleoside Phosphorylase (Adenosine) (EC 2.4.2.1), encoded by B961_RS16430 or B961_RS12655.
- phosphate + xanthosine ⇌ alpha-D-Ribose 1-phosphate + Xanthine in the cytosol. Purine-Nucleoside Phosphorylase (Xanthosine) (EC 2.4.2.-, 2.4.2.1), encoded by B961_RS12655 or B961_RS16430.
- ADP + Reduced thioredoxin → dADP + H2O + Oxidized thioredoxin in the cytosol. Ribonucleoside-Diphosphate Reductase (ADP) (EC 1.17.4.1), encoded by B961_RS04725 and B961_RS04720 and B961_RS04730.
- AMP + dATP ⇌ ADP + dADP in the cytosol. adenylate kinase (dATP), encoded by 1224928.3.1815_17.peg.
- dATP + GMP ⇌ dADP + GDP in the cytosol. guanylate kinase (GMPdATP) (EC 2.7.4.8), encoded by B961_RS07135.
- ATP + dADP ⇌ ADP + dATP in the cytosol. Nucleoside-Diphosphate Kinase (ATP:dADP) (EC 2.7.4.6), encoded by B961_RS08640.
- ATP + dAMP(2-) ⇌ ADP + dADP in the cytosol. ATP:AMP Phosphotransferase Ec:2.7.4.11, encoded by B961_RS13185.
- GDP + Reduced thioredoxin → dGDP + H2O + Oxidized thioredoxin in the cytosol. Ribonucleoside-Diphosphate Reductase (GDP) (EC 1.17.4.1), encoded by B961_RS04725 and B961_RS04720 and B961_RS04730.
- AMP + dGTP ⇌ ADP + dGDP in the cytosol. adenylate kinase (dGTP), encoded by 1224928.3.1815_17.peg.
- ATP + dGMP ⇌ ADP + dGDP in the cytosol. Deoxyguanylate Kinase (dGMP:ATP) (EC 2.7.4.12, 2.7.4.13, 2.7.4.8), encoded by B961_RS07135.
- ATP + dGDP ⇌ ADP + dGTP in the cytosol. Nucleoside-Diphosphate Kinase (ATP:dGDP) (EC 2.7.4.6), encoded by B961_RS08640.
- Reduced thioredoxin + UDP → dUDP + H2O + Oxidized thioredoxin in the cytosol. Ribonucleoside-Diphosphate Reductase (UDP) (EC 1.17.4.1), encoded by B961_RS04725 and B961_RS04730 and B961_RS04720.
- ATP + Reduced thioredoxin → dATP + H2O + Oxidized thioredoxin in the cytosol. ribonucleoside-triphosphate reductase (ATP) (EC 1.17.4.2), encoded by B961_RS15325.
- GTP + Reduced thioredoxin → dGTP + H2O + Oxidized thioredoxin in the cytosol. ribonucleoside-triphosphate reductase (GTP) (EC 1.17.4.2), encoded by B961_RS15325.
- ATP + Thymidine → ADP + dTMP + H+ in the cytosol. Thymidine Kinase (ATP:Thymidine) (EC 2.7.1.145, 2.7.1.21), encoded by B961_RS12550.
- ATP + UMP → ADP + UDP in the cytosol. uridylate kinase (UMP) (EC 2.7.4.22), no gene assigned.
- L-aspartate + GTP + IMP → N6-(1,2-Dicarboxyethyl)-AMP + GDP + 2 H+ + phosphate in the cytosol. Adenylosuccinate Synthase (EC 6.3.4.4), encoded by 1224928.3.2320.peg.
- Cytidine + ITP(3-) → CMP + H+ + IDP(3-) in the cytosol. ITPcytidine 5-phosphotransferase (EC 2.7.4.14), encoded by B961_RS08700.
- ATP + IDP(3-) ⇌ ADP + ITP(3-) in the cytosol. Nucleoside-Diphosphate Kinase (ATP:IDP) (EC 2.7.4.6), encoded by B961_RS08640.
- ATP + 2-deoxyadenosine → ADP + dAMP(2-) + H+ in the cytosol. Deoxyadenosine Kinase (EC 2.7.1.145, 2.7.1.74, 2.7.1.76), encoded by (B961_RS03770 or B961_RS03765) and (B961_RS03765 or B961_RS03770).
- dAMP(2-) + H2O → 2-deoxyadenosine + phosphate in the cytosol. 5-Nucleotidase (dAMP) (EC 3.1.3.5, 3.1.3.89), encoded by B961_RS19135 or B961_RS15975.
- ATP + GMP ⇌ ADP + GDP in the cytosol. Guanylate Kinase (GMP:ATP) (EC 2.7.4.8), encoded by B961_RS07135.
- GMP + 2 H+ + NADPH → IMP + NADP+ + Ammonium in the cytosol. GMP Reductase (EC 1.7.1.7), encoded by 1224928.3.876.peg.
- H2O + IMP + NAD+ → H+ + NADH + Xanthosine 5-phosphate in the cytosol. IMP Dehydrogenase (EC 1.1.1.205), encoded by 1224928.3.2689_21.peg.
- ATP + L-glutamine + H2O + Xanthosine 5-phosphate → AMP + L-glutamate + GMP + 2 H+ + Diphosphate in the cytosol. GMP Synthase (EC 6.3.5.2), encoded by 1224928.3.2688_17.peg.
- GMP + H2O → Guanosine + phosphate in the cytosol. 5-Nucleotidase (GMP) (EC 3.1.3.5), encoded by B961_RS15975 or B961_RS19135.
- Guanosine + H2O → Guanine + D-ribose in the cytosol. Guanosine ribohydrolase (EC 3.2.2.1), encoded by B961_RS16960.
- H2O + Xanthosine 5-phosphate → phosphate + xanthosine in the cytosol. 5-Nucleotidase (XMP) (EC 3.1.3.5), encoded by B961_RS15975 or B961_RS19135.
- H2O + xanthosine → D-ribose + Xanthine in the cytosol. Xanthosine hydrolase (EC 3.2.2.8), encoded by B961_RS16960.
- dGMP + H2O → Deoxyguanosine + phosphate in the cytosol. 5-Nucleotidase (dGMP) (EC 3.1.3.5, 3.1.3.89), encoded by B961_RS19135 or B961_RS15975.
- ATP + Deoxyguanosine → ADP + dGMP + H+ in the cytosol. ATP:Deoxyguanosine 5-Phosphotransferase (EC 2.7.1.113), encoded by (B961_RS03765 or B961_RS03770) and (B961_RS03765 or B961_RS03770).

Subsystem: Nucleotide interconversion